iDMisotopomer (dmccloskey/SBaaS): Methionine Metabolism
Organism: Escherichia coli str. K-12 substr. MG1655
12 reactions and 11 genes.

- L-Cysteine + H2O + Succinyl-CoA + L-Homoserine -> H+ + Succinate + Ammonium + L-Homocysteine + CoA + Pyruvate in the cytoplasm. hom-L_and_cyst-L_to_pyr_hcys-L, no gene assigned.
- S-Adenosyl-L-methionine + L-Homocysteine -> H+ + S-Adenosyl-L-homocysteine + L-Methionine in the cytoplasm. homocysteine S-methyltransferase (EC 2.1.1, 2.1.1.10), encoded by mmuM [b0261].
- H2O + S-Adenosyl-L-homocysteine -> S-Ribosyl-L-homocysteine + Adenine in the cytoplasm. S-adenosylhomocysteine nucleosidase (EC 3.2.2.9), encoded by mtn [b0159].
- S-Ribosyl-L-homocysteine -> 4,5-dihydroxy-2,3-pentanedione + L-Homocysteine in the cytoplasm. S-ribosylhomocysteine cleavage enzyme (EC 4.4.1.21), encoded by luxS [b2687].
- 4,5-dihydroxy-2,3-pentanedione -> (2R,4S)-2-methyl-2,4-dihydroxydihydrofuran-3-one in the cytoplasm. 4,5-dihydroxy-2,3-pentanedione cyclization (spontaneous), spontaneous (no gene).
- H2O + (2R,4S)-2-methyl-2,4-dihydroxydihydrofuran-3-one -> (2R,4S)-2-methyl-2,3,3,4-tetrahydroxytetrahydrofuran in the cytoplasm. (2R,4S)-2-methyl-2,3,3,4-tetrahydroxytetrahydrofuran synthesis (spontaneous), spontaneous (no gene).
- L-Homocysteine + 5-Methyltetrahydrofolate -> 5,6,7,8-Tetrahydrofolate + H+ + L-Methionine in the cytoplasm. methionine synthase (EC 2.1.1.13), encoded by metH [b4019] or metE [b3829].
- H2O + ATP + L-Methionine -> Diphosphate + S-Adenosyl-L-methionine + Phosphate in the cytoplasm. methionine adenosyltransferase (EC 2.5.1.6), encoded by metK [b2942].
- Hydrogen peroxide + L-Methionine -> L-Methionine Sulfoxide + H2O in the cytoplasm. methionine oxidation (spontaneous), spontaneous (no gene).
- L-Methionine Sulfoxide + Reduced thioredoxin -> Oxidized thioredoxin + H2O + L-Methionine in the cytoplasm. L-methionine-S-oxide reductase (EC 1.8.4.13, 1.8.4.14), encoded by (msrA [b4219] and trxC [b2582]) or (msrA [b4219] and trxA [b3781]) or (bisC [b3551] and trxC [b2582]) or (bisC [b3551] and trxA [b3781]).
- Hydrogen peroxide + L-Methionine -> H2O + L-methionine-R-sulfoxide in the cytoplasm. methionine oxidation 2 (spontaneous), spontaneous (no gene).
- Reduced thioredoxin + L-methionine-R-sulfoxide -> Oxidized thioredoxin + H2O + L-Methionine in the cytoplasm. L-methionine-R-sulfoxide reductase (EC 1.8.4.14), encoded by (msrB [b1778] and trxC [b2582]) or (msrB [b1778] and trxA [b3781]).